One subsystem of KBase model GCF_000145035.1, a genome-scale metabolic model of Butyrivibrio proteoclasticus B316: 5 reactions and 4 genes.
The model file names no subsystems; reactions are grouped by the subsystem or pathway that their identifiers have in BiGG, VMH, KEGG or MetaCyc, so a group may be only a fragment of its pathway.

1. (S)-malate hydro-lyase (fumarate-forming), EC 4.2.1.2
   L-Malate <=> H2O + Fumarate  (cytosol)
   Genes: BPR_RS00400 and BPR_RS00405

2. Isocitrate:NADP+ oxidoreductase (decarboxylating), EC 1.1.1.42
   NADP + Isocitrate <=> NADPH + H+ + Oxalosuccinate  (cytosol)
   Genes: BPR_RS05630

3. oxalosuccinate carboxy-lyase (2-oxoglutarate-forming), EC 1.1.1.42, 4.1.1.-
   H+ + Oxalosuccinate => CO2 + 2-Oxoglutarate  (cytosol)
   Genes: BPR_RS05630

4. acetyl-CoA:oxaloacetate C-acetyltransferase (thioester-hydrolysing), EC 2.3.3.1, 2.3.3.16, 2.3.3.3
   H2O + Acetyl-CoA + Oxaloacetate => CoA + H+ + Citrate  (cytosol)
   Genes: BPR_RS05425

5. Succinate:CoA ligase (ADP-forming), EC 6.2.1.5
   ATP + CoA + Succinate => ADP + Phosphate + Succinyl-CoA  (cytosol)

Subsystem: Citrate cycle (TCA cycle)